# Tyrosine metabolism - Bacillus sp. LM 4-2
KEGG pathway balm00350
Organism: Bacillus sp. LM 4-2 (Prokaryotes > Bacteria > Bacilli > Bacillus)
Projected from a reference pathway through KEGG orthologs, so not all of it need apply to this organism.
Class: Metabolism > Amino acid metabolism

## Reactions
  L-Tyrosine <=> 3-(4-Hydroxyphenyl)pyruvate. L-Tyrosine + 2-Oxoglutarate <=> 3-(4-Hydroxyphenyl)pyruvate + L-Glutamate (R00734, EC 2.6.1.1, 2.6.1.9). Catalysed by aspartate aminotransferase: BsLM_2180; histidinol-phosphate aminotransferase: BsLM_2205; aspartate aminotransferase: BsLM_0997.
  L-Tyrosine => 3-(4-Hydroxyphenyl)pyruvate. L-Tyrosine + H2O + Oxygen <=> 3-(4-Hydroxyphenyl)pyruvate + Ammonia + Hydrogen peroxide (R00729, EC 1.4.3.2). Catalysed by L-amino-acid oxidase: BsLM_2020.
  Tyramine => 4-Hydroxyphenylacetaldehyde. Tyramine + H2O + Oxygen <=> 4-Hydroxyphenylacetaldehyde + Ammonia + Hydrogen peroxide (R02382, EC 1.4.3.4). Catalysed by monoamine oxidase: BsLM_2020.
  4-Hydroxyphenylacetate => 3,4-Dihydroxyphenylacetate. 4-Hydroxyphenylacetate + Oxygen + NADH + H+ <=> 3,4-Dihydroxyphenylacetate + NAD+ + H2O (R02698, EC 1.14.14.9). Catalysed by 4-hydroxyphenylacetate 3-monooxygenase: BsLM_1985.
  Succinate semialdehyde => Succinate. Succinate semialdehyde + NAD+ + H2O <=> Succinate + NADH + H+ (R00713, EC 1.2.1.16). Catalysed by succinate-semialdehyde dehydrogenase / glutarate-semialdehyde dehydrogenase: BsLM_0412.
  Succinate semialdehyde => Succinate. Succinate semialdehyde + NADP+ + H2O <=> Succinate + NADPH + H+ (R00714, EC 1.2.1.16, 1.2.1.79). Catalysed by succinate-semialdehyde dehydrogenase / glutarate-semialdehyde dehydrogenase: BsLM_0412.
  Dopamine => 3,4-Dihydroxyphenylacetaldehyde. Dopamine + H2O + Oxygen <=> 3,4-Dihydroxyphenylacetaldehyde + Ammonia + Hydrogen peroxide (R04300, EC 1.4.3.4). Catalysed by monoamine oxidase: BsLM_2020.
  3-Methoxytyramine => 3-Methoxy-4-hydroxyphenylacetaldehyde. 3-Methoxytyramine + H2O + Oxygen <=> 3-Methoxy-4-hydroxyphenylacetaldehyde + Hydrogen peroxide + Ammonia (R04890, EC 1.4.3.4). Catalysed by monoamine oxidase: BsLM_2020.
  L-Noradrenaline => 3,4-Dihydroxymandelaldehyde. L-Noradrenaline + H2O + Oxygen <=> 3,4-Dihydroxymandelaldehyde + Ammonia + Hydrogen peroxide (R02532, EC 1.4.3.4). Catalysed by monoamine oxidase: BsLM_2020.
  L-Normetanephrine => 3-Methoxy-4-hydroxyphenylglycolaldehyde. L-Normetanephrine + H2O + Oxygen <=> 3-Methoxy-4-hydroxyphenylglycolaldehyde + Ammonia + Hydrogen peroxide (R04893, EC 1.4.3.4). Catalysed by monoamine oxidase: BsLM_2020.
  L-Adrenaline => 3,4-Dihydroxymandelaldehyde. L-Adrenaline + H2O + Oxygen <=> 3,4-Dihydroxymandelaldehyde + Methylamine + Hydrogen peroxide (R02919, EC 1.4.3.4). Catalysed by monoamine oxidase: BsLM_2020.
  L-Metanephrine => 3-Methoxy-4-hydroxyphenylglycolaldehyde. L-Metanephrine + H2O + Oxygen <=> 3-Methoxy-4-hydroxyphenylglycolaldehyde + Hydrogen peroxide + Methylamine (R04894, EC 1.4.3.4). Catalysed by monoamine oxidase: BsLM_2020.
  3-Hydroxyphenylacetate => 3,4-Dihydroxyphenylacetate. 3-Hydroxyphenylacetate + Oxygen + NADH + H+ <=> 3,4-Dihydroxyphenylacetate + NAD+ + H2O (R03299, EC 1.14.14.9). Catalysed by 4-hydroxyphenylacetate 3-monooxygenase: BsLM_1985.
  3,4-Dihydroxyphenylethyleneglycol <=> 3,4-Dihydroxymandelaldehyde. 3,4-Dihydroxyphenylethyleneglycol + NAD+ <=> 3,4-Dihydroxymandelaldehyde + NADH + H+ (R04880, EC 1.1.1.1). Catalysed by S-(hydroxymethyl)glutathione dehydrogenase / alcohol dehydrogenase: BsLM_2649.
